Tryptophan metabolism in Eubacterium ramulus ATCC 29099
Subsystem of AGORA2 Eubacterium ramulus ATCC 29099, a genome-scale metabolic model of Eubacterium ramulus ATCC 29099, version 2.01. It holds 9 reactions and 8 genes.

1. Acetyl Coenzyme A C-Acetyltransferase (ACACT1r), EC 2.3.1.9
   2 Acetyl-CoA <-> Acetoacetyl-CoA + CoA  (cytosol)
   Genes: g.208433.CDS.2123 or g.208433.CDS.2123

2. anthranilate synthase (ANS), EC 4.1.3.27
   chorismate + L-glutamine -> anthranilate + L-glutamate + H+ + Pyruvate  (cytosol)
   Genes: g.208433.CDS.1699 and g.208433.CDS.1715

3. anthranilate phosphoribosyltransferase (ANPRT), EC 2.4.2.18
   anthranilate + 5-Phospho-alpha-D-ribose 1-diphosphate -> Diphosphate + N-(5-Phospho-D-ribosyl)anthranilate  (cytosol)
   Genes: g.208433.CDS.1144

4. phosphoribosylanthranilate isomerase (PRAI), EC 5.3.1.24
   N-(5-Phospho-D-ribosyl)anthranilate <-> 1-(2-Carboxyphenylamino)-1-deoxy-D-ribulose 5-phosphate  (cytosol)
   Genes: g.208433.CDS.1427

5. indole-3-glycerol-phosphate synthase (IGPS), EC 4.1.1.48
   1-(2-Carboxyphenylamino)-1-deoxy-D-ribulose 5-phosphate + H+ -> C-(3-Indolyl)-glycerol 3-phosphate + CO2 + H2O  (cytosol)
   Genes: g.208433.CDS.1639

6. tryptophan synthase (indoleglycerol phosphate) (TRPS1), EC 4.2.1.20
   C-(3-Indolyl)-glycerol 3-phosphate + L-serine -> Glyceraldehyde 3-phosphate + H2O + L-tryptophan  (cytosol)
   Genes: g.208433.CDS.1150 and g.208433.CDS.1302

7. tryptophan synthase (indoleglycerol phosphate) (TRPS3), EC 4.1.2.8, 4.2.1.20
   C-(3-Indolyl)-glycerol 3-phosphate -> Glyceraldehyde 3-phosphate + Indole  (cytosol)
   Genes: g.208433.CDS.1150 and g.208433.CDS.1302

8. tryptophan synthase (indole) (TRPS2), EC 4.2.1.122, 4.2.1.20
   Indole + L-serine -> H2O + L-tryptophan  (cytosol)
   Genes: g.208433.CDS.1150 and g.208433.CDS.1302

9. anthranilate synthase 2 (ANS2), EC 4.1.3.27
   chorismate + Ammonium -> anthranilate + H2O + H+ + Pyruvate  (cytosol)
   Genes: g.208433.CDS.1699 and g.208433.CDS.1715